Pathway: Benzoate degradation - Citrobacter sp. XT1-2-2
KEGG pathway cix00362
Organism: Citrobacter sp. XT1-2-2 (Prokaryotes > Bacteria > Enterobacteria > Citrobacter)
The steps and any description are KEGG's general ones. This genome's genes are matched to them by orthology.
Only part of this genome's gene assignments is listed here.
Class: Metabolism > Xenobiotics biodegradation and metabolism

Reactions:
* Cyclohexane-1-carboxylate => trans-4-Hydroxycyclohexanecarboxylate. Cyclohexane-1-carboxylate + 2 Reduced ferredoxin + Oxygen + 2 H+ <=> trans-4-Hydroxycyclohexanecarboxylate + 2 Oxidized ferredoxin + H2O (R13327, EC 1.14.15.40). Catalysed by 3-phenylpropionate/trans-cinnamate dioxygenase ferredoxin reductase component: M4I31_06385; ferredoxin, 2Fe-2S: fdx (M4I31_06530).
* 2-Hydroxy-2,4-pentadienoate => 4-Hydroxy-2-oxopentanoate. 2-Hydroxy-2,4-pentadienoate + H2O <=> 4-Hydroxy-2-oxopentanoate (R02601, EC 4.2.1.80). Catalysed by 2-keto-4-pentenoate hydratase: mhpD (M4I31_18170).
* 4-Hydroxy-2-oxopentanoate => Acetaldehyde + Pyruvate. Acetaldehyde + Pyruvate <=> 4-Hydroxy-2-oxopentanoate (R00750, EC 4.1.3.39). Catalysed by 4-hydroxy 2-oxovalerate aldolase: dmpG (M4I31_18160).
* Acetaldehyde <=> Acetyl-CoA. Acetaldehyde + CoA + NAD+ <=> Acetyl-CoA + NADH + H+ (R00228, EC 1.2.1.10). Catalysed by acetaldehyde dehydrogenase: M4I31_18165.
* 2-Hydroxymuconate <=> gamma-Oxalocrotonate (R03966, EC 5.3.2.6). Catalysed by 4-oxalocrotonate tautomerase: pptA (M4I31_11545), M4I31_14095.
* 3-Oxoadipyl-CoA => Succinyl-CoA + Acetyl-CoA. Succinyl-CoA + Acetyl-CoA <=> CoA + 3-Oxoadipyl-CoA (R00829, EC 2.3.1.16). Catalysed by acetyl-CoA acyltransferase: fadI (M4I31_07355), fadA (M4I31_23375).
* 3-Carboxy-cis,cis-muconate => 2-Carboxy-2,5-dihydro-5-oxofuran-2-acetate. 2-Carboxy-2,5-dihydro-5-oxofuran-2-acetate <=> 3-Carboxy-cis,cis-muconate (R03307, EC 5.5.1.2). Catalysed by 3-carboxy-cis,cis-muconate cycloisomerase: M4I31_05125, M4I31_15620.
* 2-Carboxy-2,5-dihydro-5-oxofuran-2-acetate <=> 2-Oxo-2,3-dihydrofuran-5-acetate. 2-Carboxy-2,5-dihydro-5-oxofuran-2-acetate <=> 2-Oxo-2,3-dihydrofuran-5-acetate + CO2 (R03470, EC 4.1.1.44). Catalysed by 4-carboxymuconolactone decarboxylase: M4I31_11055, M4I31_22630.
* 3-Hydroxypimeloyl-CoA => 3-Oxopimeloyl-CoA. 3-Hydroxypimeloyl-CoA + NAD+ <=> 3-Oxopimeloyl-CoA + NADH + H+ (R05305, EC 1.1.1.35). Catalysed by 3-hydroxyacyl-CoA dehydrogenase / enoyl-CoA hydratase / 3-hydroxybutyryl-CoA epimerase: fadJ (M4I31_07360); 3-hydroxyacyl-CoA dehydrogenase / enoyl-CoA hydratase / 3-hydroxybutyryl-CoA epimerase / enoyl-CoA isomerase: fadB (M4I31_23370).
* 3-Oxopimeloyl-CoA => Glutaryl-CoA. 3-Oxopimeloyl-CoA + CoA <=> Glutaryl-CoA + Acetyl-CoA (R05586, EC 2.3.1.16). Catalysed by acetyl-CoA acyltransferase: fadI, fadA.
* Crotonoyl-CoA => (S)-3-Hydroxybutanoyl-CoA. (S)-3-Hydroxybutanoyl-CoA <=> Crotonoyl-CoA + H2O (R03026, EC 4.2.1.17). Catalysed by 3-hydroxyacyl-CoA dehydrogenase / enoyl-CoA hydratase / 3-hydroxybutyryl-CoA epimerase: fadJ; 3-hydroxyacyl-CoA dehydrogenase / enoyl-CoA hydratase / 3-hydroxybutyryl-CoA epimerase / enoyl-CoA isomerase: fadB.
* (S)-3-Hydroxybutanoyl-CoA => Acetoacetyl-CoA. (S)-3-Hydroxybutanoyl-CoA + NADP+ <=> Acetoacetyl-CoA + NADPH + H+ (R01976, EC 1.1.1.157). Catalysed by 3-hydroxybutyryl-CoA dehydrogenase: M4I31_11675.
* Acetoacetyl-CoA => Acetyl-CoA. 2 Acetyl-CoA <=> CoA + Acetoacetyl-CoA (R00238, EC 2.3.1.16, 2.3.1.9). Catalysed by acetyl-CoA C-acetyltransferase: M4I31_04440, M4I31_07825, M4I31_11680; acetyl-CoA acyltransferase: fadI, fadA.
* 3-Hydroxybenzoate => 2,5-Dihydroxybenzoate. 3-Hydroxybenzoate + Oxygen + NADH + H+ <=> 2,5-Dihydroxybenzoate + NAD+ + H2O (R02589, EC 1.14.13.24). Catalysed by 3-hydroxybenzoate 6-monooxygenase: M4I31_08310.
